Folate Biosynthesis in an organism or community that the file does not name
Subsystem of pber (Chenmengpin/computational-biology), a genome-scale metabolic model of an organism or community that the file does not name. It holds 23 reactions and 14 genes.

1. glycine hydroxymethyltransferase, reversible, apicoplast
   L-Serine + 5,6,7,8-Tetrahydrofolate <-> Glycine + H2O + 5,10-Methylenetetrahydrofolate  (chloroplast)
   Genes: PBANKA_131980 or PBANKA_145020

2. glycine hydroxymethyltransferase, reversible, mitochondrial, EC 2.1.2.1
   L-Serine + 5,6,7,8-Tetrahydrofolate <-> Glycine + H2O + 5,10-Methylenetetrahydrofolate  (mitochondrion)
   Genes: PBANKA_145020 or PBANKA_131980

3. glycine cleavage system, mitochondrial, EC 1.4.4.2, 1.8.1.4, 2.1.2.10
   Glycine + Nicotinamideadeninedinucleotide + 5,6,7,8-Tetrahydrofolate -> CO2 + 5,10-Methylenetetrahydrofolate + Nicotinamideadeninedinucleotide-reduced + Ammonium  (mitochondrion)
   Genes: PBANKA_091550 and PBANKA_144690 and (PBANKA_114130 or PBANKA_131590)

4. GTP cyclohydrolase I, EC 3.5.4.16
   GTP + H2O -> 2-Amino-4-hydroxy-6-(erythro-1,2,3-trihydroxypropyl)dihydropteridinetriphosphate + Formate + H+  (cytosol)
   Genes: PBANKA_143890

5. alkaline phosphatase (Dihydroneopterin), EC 3.1.3.1
   2-Amino-4-hydroxy-6-(erythro-1,2,3-trihydroxypropyl)dihydropteridinetriphosphate + 3 H2O -> Dihydroneopterin + 2 H+ + 3 Phosphate  (cytosol)
   Genes: PBANKA_144100

6. 6-pyruvoyltetrahydropterin synthase, EC 4.2.3.12
   2-Amino-4-hydroxy-6-(erythro-1,2,3-trihydroxypropyl)dihydropteridinetriphosphate -> 6-Pyruvoyl-5,6,7,8-tetrahydropterin + Inorganictriphosphate  (cytosol)
   Genes: PBANKA_112670

7. 6-pyruvoyltetrahydropterin synthase (6hmhpt forming)
   2-Amino-4-hydroxy-6-(erythro-1,2,3-trihydroxypropyl)dihydropteridinetriphosphate + H2O -> 6-hydroxymethyldihydropterin + Glycolaldehyde + Inorganictriphosphate  (cytosol)
   Genes: PBANKA_112670

8. 6-hydroxymethyl-dihydropterin pyrophosphokinase, EC 2.7.6.3
   6-hydroxymethyldihydropterin + ATP -> 6-hydroxymethyl-dihydropterinpyrophosphate + AMP + H+  (cytosol)
   Genes: PBANKA_142670

9. dihydropteroate synthase, EC 2.5.1.15
   4-Aminobenzoate + 6-hydroxymethyl-dihydropterinpyrophosphate -> Dihydropteroate + Diphosphate  (cytosol)
   Genes: PBANKA_142670

10. dihydrofolate synthase, EC 6.3.2.12, 6.3.2.17
   ATP + Dihydropteroate + L-Glutamate -> ADP + 7,8-Dihydrofolate + H+ + Phosphate  (cytosol)
   Genes: PBANKA_134000

11. dihydrofolate reductase, EC 1.5.1.3
   7,8-Dihydrofolate + H+ + Nicotinamideadeninedinucleotidephosphate-reduced <-> Nicotinamideadeninedinucleotidephosphate + 5,6,7,8-Tetrahydrofolate  (cytosol)
   Genes: PBANKA_071930

12. methylenetetrahydrofolate dehydrogenase (NADP), EC 1.5.1.5
   5,10-Methylenetetrahydrofolate + Nicotinamideadeninedinucleotidephosphate <-> 5,10-Methenyltetrahydrofolate + Nicotinamideadeninedinucleotidephosphate-reduced  (cytosol)
   Genes: PBANKA_112950

13. methenyltetrahydrofolate cyclohydrolase
   H2O + 5,10-Methenyltetrahydrofolate -> 10-Formyltetrahydrofolate + H+  (cytosol)
   Genes: PBANKA_112950

14. Tetrahydrofolate aminomethyltransferase, EC 2.1.2.10
   H2O + 5,10-Methenyltetrahydrofolate -> 5-Formyltetrahydrofolate + H+  (cytosol)
   Genes: PBANKA_114130 or PBANKA_135700 or PBANKA_131590

15. 5,10-methylenetetrahydrofolatereductase (NADPH), EC 1.5.1.20
   2 H+ + 5,10-Methylenetetrahydrofolate + Nicotinamideadeninedinucleotidephosphate-reduced -> 5-Methyltetrahydrofolate + Nicotinamideadeninedinucleotidephosphate  (cytosol)

16. folylpolyglutamate synthetase (5mthf)
   5-Methyltetrahydrofolate + 4 ATP + 4 L-Glutamate -> Pentaglutamylfolate(5-methyl-THF) + 4 ADP + 4 H+ + 4 Phosphate  (cytosol)
   Genes: PBANKA_134000

17. folylpolyglutamate synthetase
   4 ATP + 4 L-Glutamate + 5,6,7,8-Tetrahydrofolate -> pentaglutamylfolate(THF) + 4 ADP + 4 H+ + 4 Phosphate  (cytosol)
   Genes: PBANKA_134000

18. glycine hydroxymethyltransferase, reversible, EC 2.1.2.1
   L-Serine + 5,6,7,8-Tetrahydrofolate <-> Glycine + H2O + 5,10-Methylenetetrahydrofolate  (cytosol)
   Genes: PBANKA_145020 or PBANKA_131980

19. 5,10-methylenetetrahydrofolate reductase (NADH), EC 1.5.1.20
   2 H+ + 5,10-Methylenetetrahydrofolate + Nicotinamideadeninedinucleotide-reduced -> 5-Methyltetrahydrofolate + Nicotinamideadeninedinucleotide  (cytosol)

20. thymidylate synthase, EC 2.1.1.45
   dUMP + 5,10-Methylenetetrahydrofolate -> 7,8-Dihydrofolate + dTMP  (cytosol)
   Genes: PBANKA_071930

21. 6-pyruvoyltetrahydropterin synthase (2ahhmp forming)
   2-Amino-4-hydroxy-6-(erythro-1,2,3-trihydroxypropyl)dihydropteridinetriphosphate + H2O -> 2-Amino-4-hydroxy-6-hydroxymethyl-7,8-dihydropteridine + Glycolaldehyde + Inorganictriphosphate  (cytosol)
   Genes: PBANKA_112670

22. 2-amino-4-hydroxy-6-hydroxymethyldihydropteridine diphosphokinase
   2-Amino-4-hydroxy-6-hydroxymethyl-7,8-dihydropteridine + ATP -> 2-Amino-4-hydroxy-6-hydroxymethyl-7,8-dihydropteridinediphosphate + AMP + H+  (cytosol)
   Genes: PBANKA_142670

23. dihydropteroate synthase, EC 2.5.1.15
   2-Amino-4-hydroxy-6-hydroxymethyl-7,8-dihydropteridinediphosphate + 4-Aminobenzoate -> Dihydropteroate + Diphosphate  (cytosol)
   Genes: PBANKA_142670

Genes: PBANKA_144100, PBANKA_071930, PBANKA_134000, PBANKA_142670, PBANKA_145020, PBANKA_131980, PBANKA_091550, PBANKA_144690, PBANKA_114130, PBANKA_131590, PBANKA_143890, PBANKA_112950, PBANKA_112670, PBANKA_135700